Path2Models BMID000000141172: Aminobenzoate degradation
Organism: Bacillus cereus (strain AH187)
14 reactions and 15 genes.
The model assigns no subsystems; reactions are grouped by the KEGG pathway of their KEGG reaction, so a group may be only a fragment of its pathway. Arrows are two-way because the pipeline did not curate directions.

reaction | equation | compartment | EC | gene rule | PMID
MNXR1863_i: (S)-3-Hydroxybutanoyl-CoA hydro-lyase | H2O + crotonoyl-CoA(4-) <=> (S)-3-hydroxybutanoyl-CoA(4-) | intracellular | 4.2.1.-, 4.2.1.116, 4.2.1.17, 4.2.1.55 | BCAH187_A4652 or MetaCyc_GHXM_1035_MONOMER or MetaCyc_GHXM_2559_MONOMER or MetaCyc_GHXM_4584_MONOMER | -
MNXR60528_i: R07833 | CoA + 3-hydroxy-5- oxohexanoyl-CoA <=> acetyl-CoA(4-) + (S)-3-hydroxybutanoyl-CoA(4-) | intracellular | 2.3.1.- | BCAH187_A1505 | -
MNXR60527_i: 3-hydroxy-5-oxohexanoyl-CoA:acetate CoA-transferase | acetate + 3-hydroxy-5- oxohexanoyl-CoA <=> acetyl-CoA(4-) + 3-hydroxy-5-oxohexanoate | intracellular | 2.8.3.-, 2.8.3.8 | BCAH187_A2403 | -
MNXR60526_i: R07831 | H2O + Dihydrophloroglucinol <=> H(+) + 3-hydroxy-5-oxohexanoate | intracellular | 3.7.1.- | - | -
MNXR6332_i: 4-Nitrophenyl phosphate phosphohydrolase | H2O + 4-nitrophenyl phosphate <=> H(+) + 4-nitrophenolate + phosphate | intracellular | 3.1.3.1, 3.1.3.2, 3.1.3.41 | BCAH187_A3036 or BCAH187_A4478 or BCAH187_A5101 | -
MNXR59817_i: Parathion,reduced-flavoprotein:oxygen oxidoreductase | H2O + an oxidized flavoprotein + paraoxon + sulfur <=> a reduced flavoprotein + parathion + dioxygen | intracellular | 1.14.14.1 | BCAH187_A3250 | -
MNXR15996_i: R05265 | 3 H(+) + 2-hydroxy-4-nitrophenolate + dioxygen <=> nitrite + H2O + benzene-1,2,4-triol | intracellular | 1.14.-.- | BCAH187_A1008 or BCAH187_A2696 | -
MNXR17485_i: nitrobenzene 1,2-dioxygenase | H(+) + dioxygen + nitrobenzene <=> nitrite + catechol | intracellular | 1.14.-.- | BCAH187_A1008 or BCAH187_A2696 | -
MNXR17479_i: aniline dioxygenase | dioxygen + aniline <=> NH4(+) + catechol | intracellular | 1.14.-.- | BCAH187_A1008 or BCAH187_A2696 | -
MNXR9831_i: Acylamide aminohydrolase | H2O + benzamide <=> NH4(+) + benzoate | intracellular | 3.5.1.13, 3.5.1.4, 3.5.5.1 | BCAH187_A2026 or BCAH187_A2171 or BCAH187_A2654 | -
MNXR17476_i: R07697 | boric acid + phenol <=> phenylboronic acid + dioxygen | intracellular | 1.14.-.- | BCAH187_A1008 or BCAH187_A2696 | -
MNXR7057_i: Gallate carboxy-lyase | H(+) + gallate <=> CO(2) + pyrogallol | intracellular | 4.1.1.59 | - | -
MNXR7438_i: 1,2,3,5-Tetrahydroxybenzene:1,2,3-trihydroxybenzene hydroxytransferase | pyrogallol + 1,2,3,5-tetrahydroxybenzene <=> phloroglucinol + 1,2,3,5-tetrahydroxybenzene | intracellular | 1.97.1.2 | - | -
MNXR56606_i: dihydrophloroglucinol:NADP+ oxidoreductase | H(+) + phloroglucinol + NADPH <=> Dihydrophloroglucinol + NADP(+) | intracellular | 1.3.1.57 | - | -

Genes: BCAH187_A4652, MetaCyc_GHXM_1035_MONOMER, MetaCyc_GHXM_2559_MONOMER, MetaCyc_GHXM_4584_MONOMER, BCAH187_A3036, BCAH187_A4478, BCAH187_A5101, BCAH187_A1008, BCAH187_A2696, BCAH187_A3250, BCAH187_A2026, BCAH187_A2171, BCAH187_A2654, BCAH187_A1505, BCAH187_A2403